# Cardiolipin Biosynthesis CL(i-12:0/a-25:0/i-16:0/i-17:0)[rac] (SMP0371942, PW377835)

Organism: Homo sapiens
Category: Metabolite Pathway / Metabolic

## Summary
Cardiolipin (CL) is an important component of the inner mitochondrial membrane where it constitutes about 20% of the total lipid composition. It is essential for the optimal function of numerous enzymes that are involved in mitochondrial energy metabolism (Wikipedia). Cardiolipin biosynthesis occurs mainly in the mitochondria, but there also exists an alternative synthesis route for CDP-diacylglycerol that takes place in the endoplasmic reticulum. This second route may supplement this pathway. All membrane-localized enzymes are coloured dark green in the image. First, dihydroxyacetone phosphate (or glycerone phosphate) from glycolysis is used by the cytosolic enzyme glycerol-3-phosphate dehydrogenase [NAD(+)] to synthesize sn-glycerol 3-phosphate. Second, the mitochondrial outer membrane enzyme glycerol-3-phosphate acyltransferase esterifies an acyl-group to the sn-1 position of sn-glycerol 3-phosphate to form 1-acyl-sn-glycerol 3-phosphate (lysophosphatidic acid or LPA). Third, the enzyme 1-acyl-sn-glycerol-3-phosphate acyltransferase converts LPA into phosphatidic acid (PA or 1,2-diacyl-sn-glycerol 3-phosphate) by esterifying an acyl-group to the sn-2 position of the glycerol backbone. PA is then transferred to the inner mitochondrial membrane to continue cardiolipin synthesis. Fourth, magnesium-dependent phosphatidate cytidylyltransferase catalyzes the conversion of PA into CDP-diacylglycerol. Fifth, CDP-diacylglycerol--glycerol-3-phosphate 3-phosphatidyltransferase synthesizes phosphatidylglycerophosphate (PGP). Sixth, phosphatidylglycerophosphatase and protein-tyrosine phosphatase dephosphorylates PGP to form phosphatidylglycerol (PG). Last, cardiolipin synthase catalyzes the synthesis of cardiolipin by transferring a phosphatidyl group from a second CDP-diacylglycerol to PG. It requires a divalent metal cation cofactor.

## Proteins
Glycerol-3-phosphate dehydrogenase [NAD(+)], cytoplasmic (GPD1, P21695); 1-Acyl-sn-glycerol-3-phosphate acyltransferase epsilon (AGPAT5, Q9NUQ2); Phosphatidate cytidylyltransferase 2 (CDS2, O95674); CDP-diacylglycerol--glycerol-3-phosphate 3-phosphatidyltransferase, mitochondrial (PGS1, Q32NB8); Phosphatidylglycerophosphatase and protein-tyrosine phosphatase 1 (PTPMT1, Q8WUK0); Cardiolipin synthase (CRLS1, Q9UJA2); Glycerol-3-phosphate acyltransferase

## Genes in the diagram
GPAM

## Metabolites
Anteisopentacosanoyl-CoA; CDP-DG(i-12:0/a-25:0); CDP-DG(i-16:0/i-17:0); Coenzyme A; Cytidine monophosphate; Cytidine triphosphate; Dihydroxyacetone phosphate; Glycerol 3-phosphate; Hydrogen Ion; Isododecanoyl-CoA; LysoPA(i-12:0/0:0); NAD; NADH; PA(i-12:0/a-25:0); PG(16:0/16:0); PGP(i-12:0/a-25:0); Phosphate; Pyrophosphate; Water

## Reactions among these elements
1. Dihydroxyacetone phosphate + NADH => Glycerol 3-phosphate + NAD; enzyme: Glycerol-3-phosphate dehydrogenase [NAD(+)], cytoplasmic (GPD1)
2. Isododecanoyl-CoA + Glycerol 3-phosphate => Coenzyme A + LysoPA(i-12:0/0:0); enzyme: Glycerol-3-phosphate acyltransferase (GPAM)
3. LysoPA(i-12:0/0:0) + Anteisopentacosanoyl-CoA => PA(i-12:0/a-25:0) + Coenzyme A; enzyme: 1-Acyl-sn-glycerol-3-phosphate acyltransferase epsilon (AGPAT5)
4. Cytidine triphosphate + PA(i-12:0/a-25:0) => Pyrophosphate + CDP-DG(i-12:0/a-25:0); enzyme: Phosphatidate cytidylyltransferase 2 (CDS2)
5. CDP-DG(i-12:0/a-25:0) + Glycerol 3-phosphate => PGP(i-12:0/a-25:0) + Cytidine monophosphate; enzyme: CDP-diacylglycerol--glycerol-3-phosphate 3-phosphatidyltransferase, mitochondrial (PGS1)

## References
PMID 16678169, PMID 21173190, PMID 22409430, PMID 16460752, PMID 24549054, PMID 7772607, PMID 14702039, PMID 17974005